KBase model GCF_000231385.2: Fatty acid biosynthesis
Organism: Desulfosporosinus meridiei DSM 13257
20 reactions and 20 genes.
The model file names no subsystems; reactions are grouped by the subsystem or pathway that their identifiers have in BiGG, VMH, KEGG or MetaCyc, so a group may be only a fragment of its pathway.

1. biotin-carboxyl-carrier-protein:carbon-dioxide ligase (ADP-forming), EC 6.3.4.14
   ATP + H2CO3 + Holo-[carboxylase] <=> ADP + Phosphate + H+ + Carboxybiotin-carboxyl-carrier protein  (cytosol)
   Genes: DESMER_RS04920 and DESMER_RS00420
   KEGG R04385

2. [Acyl-carrier-protein] acetyltransferase
   CoA + H+ + hexadecanoyl-acp <=> Palmitoyl-CoA + ACP  (cytosol)
   Genes: DESMER_RS17990

3. Malonyl-CoA:[acyl-carrier-protein] S-malonyltransferase, EC 2.3.1.39, 2.3.1.85, 2.3.1.86
   H+ + Malonyl-CoA + ACP <=> CoA + Malonyl-acyl-carrierprotein-  (cytosol)
   Genes: DESMER_RS17990
   KEGG R01626

4. butyryl-[acyl-carrier protein]:malonyl-[acyl-carrier-protein] C-acyltransferase (decarboxylating), EC 2.3.1.179, 2.3.1.180, 2.3.1.41
   Butyryl-ACP + Malonyl-acyl-carrierprotein- => CO2 + 3-Oxohexanoyl-[acp] + ACP  (cytosol)
   Genes: DESMER_RS18000 and DESMER_RS10220 and DESMER_RS17970
   KEGG R04952

5. (3R)-3-Hydroxyhexanoyl-[acyl-carrier-protein]:NADP+ oxidoreductase, EC 1.1.1.100, 2.3.1.85, 2.3.1.86
   NADP + D-3-Hydroxyhexanoyl-[acp] <=> NADPH + 3-Oxohexanoyl-[acp]  (cytosol)
   Genes: DESMER_RS17985 and DESMER_RS09260 and DESMER_RS19140 and DESMER_RS19815 and DESMER_RS02715 and DESMER_RS07865 and DESMER_RS08600
   KEGG R04953

6. acetyl-CoA:[acyl-carrier-protein] S-acetyltransferase, EC 2.3.1.179, 2.3.1.180, 2.3.1.38
   Acetyl-CoA + ACP <=> CoA + Acetyl-ACP  (cytosol)
   Genes: DESMER_RS18000 and DESMER_RS10220 and DESMER_RS17970
   KEGG R01624

7. Acyl-[acyl-carrier-protein]:malonyl-[acyl-carrier-protein] C-acyltransferase (decarboxylating), EC 2.3.1.179, 2.3.1.180, 2.3.1.41
   Malonyl-acyl-carrierprotein- + Acetyl-ACP => CO2 + Acetoacetyl-ACP + ACP  (cytosol)
   Genes: DESMER_RS18000 and DESMER_RS10220 and DESMER_RS17970
   KEGG R04355

8. (3R)-3-Hydroxybutanoyl-[acyl-carrier protein]:NADP+ oxidoreductase, EC 1.1.1.100, 2.3.1.85, 2.3.1.86
   NADP + (R)-3-Hydroxybutanoyl-[acyl-carrier protein] <=> NADPH + Acetoacetyl-ACP  (cytosol)
   Genes: DESMER_RS17985 and DESMER_RS09260 and DESMER_RS19140 and DESMER_RS19815 and DESMER_RS02715 and DESMER_RS07865 and DESMER_RS08600
   KEGG R04533

9. hexanoyl-[acyl-carrier protein]:malonyl-[acyl-carrier-protein] C-acyltransferase (decarboxylating), EC 2.3.1.179, 2.3.1.180, 2.3.1.41
   H+ + Hexanoyl-ACP + Malonyl-acyl-carrierprotein- => CO2 + 3-oxooctanoyl-acp + ACP  (cytosol)
   Genes: DESMER_RS18000 and DESMER_RS10220 and DESMER_RS17970
   KEGG R04957

10. (3R)-3-Hydroxyoctanoyl-[acyl-carrier-protein]:NADP+ oxidoreductase, EC 1.1.1.100, 2.3.1.85, 2.3.1.86
   NADP + (R)-3-Hydroxyoctanoyl-[acyl-carrier protein] <=> NADPH + H+ + 3-oxooctanoyl-acp  (cytosol)
   Genes: DESMER_RS17985 and DESMER_RS09260 and DESMER_RS19140 and DESMER_RS19815 and DESMER_RS02715 and DESMER_RS07865 and DESMER_RS08600
   KEGG R04536

11. Decanoyl-[acyl-carrier protein]:malonyl-[acyl-carrier-protein] C-acyltransferase (decarboxylating), EC 2.3.1.179, 2.3.1.180, 2.3.1.41
   Decanoyl-ACP + Malonyl-acyl-carrierprotein- => CO2 + 3-oxododecanoyl-acp + ACP  (cytosol)
   Genes: DESMER_RS18000 and DESMER_RS10220 and DESMER_RS17970
   KEGG R04963

12. (3R)-3-Hydroxydodecanoyl-[acyl-carrier-protein]:NADP+ oxidoreductase, EC 1.1.1.100, 2.3.1.85, 2.3.1.86
   NADP + D-3-Hydroxydodecanoyl-[acp] <=> NADPH + 3-oxododecanoyl-acp  (cytosol)
   Genes: DESMER_RS17985 and DESMER_RS09260 and DESMER_RS19140 and DESMER_RS19815 and DESMER_RS02715 and DESMER_RS07865 and DESMER_RS08600
   KEGG R04964

13. dodecanoyl-[acyl-carrier-protein]:malonyl-[acyl-carrier-protein] C-acyltransferase (decarboxylating), EC 2.3.1.179, 2.3.1.180, 2.3.1.41
   Dodecanoyl-ACP + Malonyl-acyl-carrierprotein- => CO2 + 3-oxotetradecanoyl-acp + ACP  (cytosol)
   Genes: DESMER_RS18000 and DESMER_RS10220 and DESMER_RS17970
   KEGG R04726

14. (3R)-3-Hydroxytetradecanoyl-[acyl-carrier-protein]:NADP+ oxidoreductase, EC 1.1.1.100, 2.3.1.85, 2.3.1.86
   NADP + HMA <=> NADPH + 3-oxotetradecanoyl-acp  (cytosol)
   Genes: DESMER_RS17985 and DESMER_RS09260 and DESMER_RS19140 and DESMER_RS19815 and DESMER_RS02715 and DESMER_RS07865 and DESMER_RS08600
   KEGG R04566

15. Tetradecanoyl-[acyl-carrier protein]:malonyl-[acyl-carrier-protein] C-acyltransferase (decarboxylating), EC 2.3.1.179, 2.3.1.180, 2.3.1.41
   Myristoyl-ACP + Malonyl-acyl-carrierprotein- => CO2 + 3-oxohexadecanoyl-acp + ACP  (cytosol)
   Genes: DESMER_RS18000 and DESMER_RS10220 and DESMER_RS17970
   KEGG R04968

16. (3R)-3-Hydroxypalmitoyl-[acyl-carrier-protein]:NADP+ oxidoreductase, EC 1.1.1.100, 2.3.1.85, 2.3.1.86
   NADP + R-3-hydroxypalmitoyl-acyl-carrierprotein- <=> NADPH + 3-oxohexadecanoyl-acp  (cytosol)
   Genes: DESMER_RS17985 and DESMER_RS09260 and DESMER_RS19140 and DESMER_RS19815 and DESMER_RS02715 and DESMER_RS07865 and DESMER_RS08600
   KEGG R04543

17. Octanoyl-[acyl-carrier protein]:malonyl-[acyl-carrier-protein] C-acyltransferase (decarboxylating), EC 2.3.1.179, 2.3.1.180, 2.3.1.41
   Octanoyl-ACP + Malonyl-acyl-carrierprotein- => CO2 + 3-oxodecanoyl-acp + ACP  (cytosol)
   Genes: DESMER_RS18000 and DESMER_RS10220 and DESMER_RS17970
   KEGG R04960

18. (3R)-3-Hydroxydecanoyl-[acyl-carrier-protein]:NADP+ oxidoreductase, EC 1.1.1.100, 2.3.1.85, 2.3.1.86
   NADP + (R)-3-Hydroxydecanoyl-[acyl-carrier protein] <=> NADPH + H+ + 3-oxodecanoyl-acp  (cytosol)
   Genes: DESMER_RS17985 and DESMER_RS09260 and DESMER_RS19140 and DESMER_RS19815 and DESMER_RS02715 and DESMER_RS07865 and DESMER_RS08600
   KEGG R04534

19. fatty-acid--CoA ligase (hexadecenoate), peroxisomal
   ATP + CoA + hexadecenoate => PPi + AMP + Hexadecenoyl-CoA  (cytosol)
   Genes: DESMER_RS21210 and DESMER_RS21205 and DESMER_RS08135 and DESMER_RS19810 and DESMER_RS20940 and DESMER_RS00750 and DESMER_RS11550

20. Palmitate:CoA ligase (AMP-forming), EC 6.2.1.3
   ATP + CoA + Palmitate => PPi + AMP + H+ + Palmitoyl-CoA  (cytosol)
   Genes: DESMER_RS21210 and DESMER_RS21205 and DESMER_RS08135 and DESMER_RS19810 and DESMER_RS20940 and DESMER_RS00750 and DESMER_RS11550
   KEGG R01280